One subsystem of output_orthofinder_from_HS (PaulineGHG/aucomana), a genome-scale metabolic model of an organism or community that the file does not name: 15 reactions and 5 genes.

1. long-chain-fatty-acid--CoA ligase
   laurate + CoA + ATP -> lauroyl-CoA + diphosphate + AMP  (cytosol)
   Genes: c2209

2. long-chain-fatty-acid--CoA ligase
   palmitate + CoA + ATP -> palmitoyl-CoA + diphosphate + AMP  (cytosol)
   Genes: c2209

3. crotonyl-[acp] reductase
   a (2E)-but-2-enoyl-[acp] + NADH + H+ -> a butanoyl-[acp] + NAD+  (cytosol)
   Genes: c1759

4. 3-oxo-hexanoyl-[acyl-carrier protein] synthase
   a butanoyl-[acp] + a malonyl-[acp] + H+ -> a 3-oxohexanoyl-[acp] + CO2 + a soluble [acyl-carrier protein]  (cytosol)
   Genes: (c1365) or (c2869) or (c1360)

5. trans hex-2-enoyl-[acp]-reductase
   a (2E)-hex-2-enoyl-[acp] + NADH + H+ -> a hexanoyl-[acp] + NAD+  (cytosol)
   Genes: c1759

6. 3-oxo-octanoyl-[acyl-carrier protein] synthase
   a hexanoyl-[acp] + a malonyl-[acp] + H+ -> a 3-oxooctanoyl-[acp] + CO2 + a soluble [acyl-carrier protein]  (cytosol)
   Genes: (c1365) or (c2869) or (c1360)

7. trans oct-2-enoyl-[acp] reductase
   a (2E)-oct-2-enoyl-[acp] + NADH + H+ -> an octanoyl-[acp] + NAD+  (cytosol)
   Genes: c1759

8. 3-oxo-decanoyl-[acyl-carrier protein] synthase
   an octanoyl-[acp] + a malonyl-[acp] + H+ -> a 3-oxodecanoyl-[acp] + CO2 + a soluble [acyl-carrier protein]  (cytosol)
   Genes: (c1365) or (c2869) or (c1360)

9. trans-Δ2-decenoyl-[acp]-reductase
   a (2E)-dec-2-enoyl-[acp] + NADH + H+ -> a decanoyl-[acyl-carrier protein] + NAD+  (cytosol)
   Genes: c1759

10. 3-oxo-dodecanoyl-[acyl-carrier protein] synthase
   a decanoyl-[acyl-carrier protein] + a malonyl-[acp] + H+ -> a 3-oxododecanoyl-[acp] + CO2 + a soluble [acyl-carrier protein]  (cytosol)
   Genes: (c1365) or (c2869) or (c1360)

11. trans dodec-2-enoyl-[acp] reductase
   a (2E)-dodec-2-enoyl-[acp] + NADH + H+ -> a dodecanoyl-[acp] + NAD+  (cytosol)
   Genes: c1759

12. 3-oxoacyl-[acyl-carrier-protein] synthase 3
   a dodecanoyl-[acp] + a malonyl-[acp] + H+ -> a soluble [acyl-carrier protein] + a 3-oxotetradecanoyl-[acp] + CO2  (cytosol)
   Genes: (c1365) or (c2869) or (c1360)

13. trans tetradec-2-enoyl-[acp] reductase
   a (2E)-tetradec-2-enoyl-[acp] + NADH + H+ -> a myristoyl-[acp] + NAD+  (cytosol)
   Genes: c1759

14. 3-oxo-palmitoyl-[acyl-carrier protein] synthase
   a myristoyl-[acp] + a malonyl-[acp] + H+ -> a 3-oxohexadecanoyl-[acp] + CO2 + a soluble [acyl-carrier protein]  (cytosol)
   Genes: (c1365) or (c2869) or (c1360)

15. trans hexadecenoyl-[acp] reductase
   a (2E)-hexadec-2-enoyl-[acp] + NADH + H+ -> a palmitoyl-[acp] + NAD+  (cytosol)
   Genes: c1759

Genes: c2209, c1365, c2869, c1360, c1759

Subsystem: palmitate biosynthesis II (type II fatty acid synthase)